pairedModel_B2R09_Kbase.sbml_AS40_Kbase (ashi198/FBA_analysis): Exchange and demand reactions
Organism: an organism or community that the file does not name
6 reactions.

Boundary reactions, cytosol_0, enters the system: DNA replication; RNA transcription; Protein biosynthesis; DNA replication; RNA transcription; Protein biosynthesis.